D-galactose degradation I (Leloir pathway) in an organism or community that the file does not name
Subsystem of Coproplasma_avistercoris_corn_gapFilled_adapted (ParkinsonLab/Chicken_microbiome), a genome-scale metabolic model of an organism or community that the file does not name. It holds 8 reactions and 2 genes.

- UDP-glucose <=> UDP-galactose in the cytosol. UDPglucose 4-epimerase (EC 5.1.3.2), encoded by k141_374_10122_9124. MetaNetX MNXR105057.
- UDP-N-acetylglucosamine <=> UDP-N-acetyl-D-galactosamine in the cytosol. UDP-N-acetyl-D-glucosamine 4-epimerase (EC 5.1.3.2), encoded by k141_374_10122_9124. KEGG R00418; MetaNetX MNXR105027.
- Glucose-1-phosphate <=> D-glucose-6-phosphate in the cytosol. alpha-D-Glucose 1-phosphate 1,6-phosphomutase (EC 5.4.2.2, 2.7.5.1), encoded by k141_209_825_2357. KEGG R08639; MetaNetX MNXR102548.
- Ribose 1-phosphate <=> ribose-5-phosphate in the cytosol. D-Ribose 1,5-phosphomutase (EC 5.4.2.2, 2.7.5.1), encoded by k141_209_825_2357. MetaNetX MNXR106810.
- dTDPglucose <=> dTDP-galactose in the cytosol. dTDPglucose 4-epimerase (EC 5.1.3.2), encoded by k141_374_10122_9124. KEGG R02984; MetaNetX MNXR107867.
- alpha-D-Hexose 1-phosphate <=> alpha-D-Hexose 6-phosphate in the cytosol. alpha-D-Hexose 1-phosphate 1,6-phosphomutase (EC 5.4.2.2, 2.7.5.1), encoded by k141_209_825_2357. KEGG R03319; MetaNetX MNXR108091.
- Glucose-1-phosphate <=> beta-D-Glucose 6-phosphate in the cytosol. alpha-D-glucose 1,6-phosphomutase (EC 5.4.2.2, 2.7.5.1), encoded by k141_209_825_2357.
- Ribose 1-phosphate <=> alpha-D-Ribose 5-phosphate in the cytosol. D-Ribose 1,5-phosphomutase (EC 5.4.2.2, 2.7.5.1), encoded by k141_209_825_2357.

Genes: k141_374_10122_9124, k141_209_825_2357